Path2Models BMID000000141888: Benzoxazinoid biosynthesis
Organism: Acidimicrobium ferrooxidans (strain DSM 10331 / JCM 15462 / NBRC 103882 / ICP)
1 reaction and 3 genes.
The model assigns no subsystems; reactions are grouped by the KEGG pathway of their KEGG reaction, so a group may be only a fragment of its pathway. Arrows are two-way because the pipeline did not curate directions.

1. (1S,2R)-1-C-(indol-3-yl)glycerol 3-phosphate D-glyceraldehyde-3-phosphate-lyase, EC 4.1.2.8, 4.2.1.20
   indole + D-glyceraldehyde 3-phosphate <-> (1S,2R)-1-C-(indol-3-yl)glycerol 3-phosphate(2-)  (intracellular)
   Genes: Afer_1094 or MetaCyc_GHMR_1115_MONOMER or MetaCyc_GHMR_1114_MONOMER